One subsystem of AGORA2 Enterococcus faecium E1071, a genome-scale metabolic model of Enterococcus faecium E1071, version 2.01: 9 reactions and 11 genes.

1. Lysine biosynthesis AAA pathway 2/AcetylCoA to Lysine
   N2-Acetyl-L-aminoadipyl-delta-phosphate + NADPH -> N2-Acetyl-L-aminoadipate semialdehyde + NADP+ + phosphate  (cytosol)
   Genes: E6A31_RS02070 [WP_002286873.1] or EFME1071_RS07260
   MetaNetX MNXR22677

2. N2-(D-1-carboxylethyl)-L-lysine:NADP+ oxidoreductase (L-lysine-forming)
   H2O + Lysopine + NADP+ <-> H+ + L-lysine + NADPH + Pyruvate  (cytosol)
   Genes: EFME1071_RS16005 or WP_002296027.1

3. lysine decarboxylase, EC 4.1.1.18
   H+ + L-lysine -> 1,5-Diaminopentane + CO2  (cytosol)
   MetaNetX MNXR3346

4. 4-hydroxy-tetrahydrodipicolinate synthase
   L-Aspartate 4-semialdehyde + Pyruvate <-> 4-hydroxy-tetrahydrodipicolinate + H2O + H+  (cytosol)
   Genes: 535205.4.723.peg

5. 4-hydroxy-tetrahydrodipicolinate reductase
   4-hydroxy-tetrahydrodipicolinate + H+ + NADH <-> H2O + NAD+ + 2,3,4,5-Tetrahydrodipicolinate  (cytosol)
   Genes: 535205.4.724.peg

6. L,L-diaminopimelate aminotransferase (irreversible)
   L-glutamate + H2O + H+ + 2,3,4,5-Tetrahydrodipicolinate -> LL-2,6-Diaminoheptanedioate + 2-Oxoglutarate  (cytosol)
   Genes: 535205.4.725.peg

7. diaminopimelate epimerase, EC 5.1.1.7
   LL-2,6-Diaminoheptanedioate <-> meso-2,6-Diaminoheptanedioate  (cytosol)
   Genes: dapF [WP_002294349.1] or EFME1071_RS07240
   MetaNetX MNXR1432

8. Acetyl-L,L-diaminopimelate aminotransferase, EC 2.6.1.-
   2-Oxoglutarate + N6-Acetyl-LL-2,6-diaminoheptanedioate <-> N Acetyl L 2 amino 6 oxopimelate + L-glutamate  (cytosol)
   Genes: 535205.4.728.peg
   MetaNetX MNXR36038

9. N-acetyl-L,L-diaminopimelate deacetylase irreversible
   H2O + N6-Acetyl-LL-2,6-diaminoheptanedioate -> LL-2,6-Diaminoheptanedioate + Acetate  (cytosol)
   Genes: 535205.4.722_17.peg

Subsystem: Lysine metabolism